A KEGG organism pathway
Organism: Erwinia sp. Ejp617 (Prokaryotes > Bacteria > Enterobacteria > Erwinia)
Projected from a reference pathway through KEGG orthologs, so not all of it need apply to this organism.

## Reactions
3-Oxoadipyl-CoA => Succinyl-CoA + Acetyl-CoA. Succinyl-CoA + Acetyl-CoA <=> CoA + 3-Oxoadipyl-CoA (R00829, EC 2.3.1.16). Catalysed by acetyl-CoA acyltransferase: fadA (EJP617_14300), fadI (EJP617_34890).
3-Hydroxypimeloyl-CoA => 3-Oxopimeloyl-CoA. 3-Hydroxypimeloyl-CoA + NAD+ <=> 3-Oxopimeloyl-CoA + NADH + H+ (R05305, EC 1.1.1.35). Catalysed by 3-hydroxyacyl-CoA dehydrogenase / enoyl-CoA hydratase / 3-hydroxybutyryl-CoA epimerase: fadJ (EJP617_34880); 3-hydroxyacyl-CoA dehydrogenase / enoyl-CoA hydratase / 3-hydroxybutyryl-CoA epimerase / enoyl-CoA isomerase: fadB (EJP617_14310).
3-Oxopimeloyl-CoA => Glutaryl-CoA. 3-Oxopimeloyl-CoA + CoA <=> Glutaryl-CoA + Acetyl-CoA (R05586, EC 2.3.1.16). Catalysed by acetyl-CoA acyltransferase: fadA, fadI.
Crotonoyl-CoA => (S)-3-Hydroxybutanoyl-CoA. (S)-3-Hydroxybutanoyl-CoA <=> Crotonoyl-CoA + H2O (R03026, EC 4.2.1.17). Catalysed by 3-hydroxyacyl-CoA dehydrogenase / enoyl-CoA hydratase / 3-hydroxybutyryl-CoA epimerase: fadJ; 3-hydroxyacyl-CoA dehydrogenase / enoyl-CoA hydratase / 3-hydroxybutyryl-CoA epimerase / enoyl-CoA isomerase: fadB.
Acetoacetyl-CoA => Acetyl-CoA. 2 Acetyl-CoA <=> CoA + Acetoacetyl-CoA (R00238, EC 2.3.1.16, 2.3.1.9). Catalysed by acetyl-CoA C-acetyltransferase: vraB (EJP617_02970); acetyl-CoA acyltransferase: fadA, fadI.

This pathway is Benzoate degradation - Erwinia sp. Ejp617.
KEGG pathway erj00362
Class: Metabolism > Xenobiotics biodegradation and metabolism
